Citrate cycle (TCA cycle) in Saccharomyces cerevisiae S288C
Subsystem of Model Exported from COBRA Toolbox (hongzhonglu/yeast_GEM_multi_omics_analysis), a genome-scale metabolic model of Saccharomyces cerevisiae S288C. It holds 14 reactions and 23 genes.

- fumarate + H2O <-> (S)-malate in the cytoplasm. fumarase, cytoplasmic, encoded by FUM1 [YPL262W].
- (S)-malate + NAD <-> H+ + NADH + oxaloacetate in the cytoplasm. malate dehydrogenase, cytoplasmic, encoded by MDH2 [YOL126C].
- isocitrate + NAD -> 2-oxoglutarate + CO2 + NADH in the cytoplasm. isocitrate dehydrogenase (NAD+), encoded by IDH1 [YNL037C] and IDH2 [YOR136W].
- 2-oxoglutarate + H+ + lipoamide -> CO2 + S(8)-succinyldihydrolipoamide in the cytoplasm. oxoglutarate dehydrogenase (lipoamide), encoded by (KGD2 [YDR148C] and LPD1 [YFL018C] and KGD1 [YIL125W] and KGD4 [YFR049W]) or (KGD2 [YDR148C] and LPD1 [YFL018C] and KGD1 [YIL125W]).
- CoA + S(8)-succinyldihydrolipoamide -> dihydrolipoamide + succinyl-CoA in the cytoplasm. oxoglutarate dehydrogenase (dihydrolipoamide S-succinyltransferase), encoded by (KGD2 [YDR148C] and LPD1 [YFL018C] and KGD1 [YIL125W] and KGD4 [YFR049W]) or (KGD2 [YDR148C] and LPD1 [YFL018C] and KGD1 [YIL125W]).
- ADP + phosphate + succinyl-CoA -> ATP + CoA + succinate in the cytoplasm. succinate-CoA ligase (ADP-forming), encoded by LSC2 [YGR244C] and LSC1 [YOR142W].
- FADH2 + fumarate <-> FAD + H+ + succinate in the cytoplasm. fumarate reductase, encoded by FRD1 [YEL047C]. model.S(606,350) curated (PR #222)
- succinate + ubiquinone-6 <-> fumarate + ubiquinol-6 in the cytoplasm. succinate dehydrogenase (ubiquinone-6), encoded by (SDH4 [YDR178W] and SDH9 [YJL045W] and SDH3 [YKL141W] and SDH2 [YLL041C]) or (SDH4 [YDR178W] and SDH3 [YKL141W] and SDH1 [YKL148C] and SDH2 [YLL041C]) or (SHH4 [YLR164W] and SDH9 [YJL045W] and SDH3 [YKL141W] and SDH2 [YLL041C]).
- fumarate + H2O <-> (S)-malate in the cytoplasm. fumarase, encoded by FUM1 [YPL262W].
- (S)-malate + NAD <-> H+ + NADH + oxaloacetate in the cytoplasm. malate dehydrogenase, encoded by MDH1 [YKL085W].
- acetyl-CoA + H2O + oxaloacetate -> citrate + CoA + H+ in the cytoplasm. citrate synthase, encoded by CIT1 [YNR001C] or CIT3 [YPR001W].
- isocitrate + NADP(+) -> 2-oxoglutarate + CO2 + NADPH in the cytoplasm. isocitrate dehydrogenase (NADP+), peroxisomal, encoded by IDP3 [YNL009W].
- (S)-malate + NAD <-> H+ + NADH + oxaloacetate in the cytoplasm. malate dehydrogenase, peroxisomal, encoded by MDH3 [YDL078C].
- isocitrate + NADP(+) -> 2-oxoglutarate + CO2 + NADPH in the cytoplasm. isocitrate dehydrogenase, encoded by IDP1 [YDL066W].

Genes: CIT1, CIT3, FUM1, FRD1, IDH1, IDH2, IDP3, MDH1, MDH2, MDH3, KGD2, LPD1, KGD1, KGD4, SDH4, SDH9, SDH3, SDH2, SDH1, SHH4, LSC2, LSC1, IDP1